NT5008 (franciscozorrilla/melanie_screen_GEMs): Glutamate metabolism
Organism: an organism or community that the file does not name
5 reactions and 10 genes.
The model file names no subsystems; reactions are grouped by the subsystem or pathway that their identifiers have in BiGG, VMH, KEGG or MetaCyc, so a group may be only a fragment of its pathway.

1. Glutamine synthetase (GLNS), EC 6.3.1.2
   ATP + L-Glutamate + Ammonium → ADP + L-Glutamine + H+ + Phosphate  (cytosol)
   Genes: NZ_AAXG02000006_1_97 or NZ_AAXG02000032_1_228

2. Glutaminase (GLUN), EC 6.3.5.5
   L-Glutamine + H2O → L-Glutamate + Ammonium  (cytosol)
   Genes: NZ_AAXG02000004_1_17

3. Glutamate dehydrogenase (NADP) (GLUDy), EC 1.4.1.4
   L-Glutamate + H2O + NADP+ ⇌ 2-Oxoglutarate + H+ + NADPH + Ammonium  (cytosol)
   Genes: NZ_AAXG02000013_1_102

4. Glutamate synthase  NADH2 (GLUSx), EC 1.4.1.14
   2-Oxoglutarate + L-Glutamine + H+ + NADH → 2 L-Glutamate + NAD+  (cytosol)
   Genes: NZ_AAXG02000047_1_51

5. Glutamate synthase (NADPH) (GLUSy), EC 1.4.1.13
   2-Oxoglutarate + L-Glutamine + H+ + NADPH → 2 L-Glutamate + NADP+  (cytosol)
   Genes: NZ_AAXG02000006_1_96 or NZ_AAXG02000010_1_113 or NZ_AAXG02000010_1_157 or NZ_AAXG02000041_1_13 or (NZ_AAXG02000006_1_96 and NZ_AAXG02000055_1_4)

Genes: NZ_AAXG02000006_1_97, NZ_AAXG02000032_1_228, NZ_AAXG02000013_1_102, NZ_AAXG02000004_1_17, NZ_AAXG02000047_1_51, NZ_AAXG02000006_1_96, NZ_AAXG02000010_1_113, NZ_AAXG02000010_1_157, NZ_AAXG02000041_1_13, NZ_AAXG02000055_1_4